inosine 5'-phosphate degradation in Enterobacter hormaechei
Subsystem of Enterobacter-Hormaechei (paromita98/RECONSTRUCTION-OF-GENOME-SCALE-METABOLIC-MODEL), a genome-scale metabolic model of Enterobacter hormaechei. It holds 28 reactions and 7 genes.

- H2O + AMP => Phosphate + Adenosine in the cytosol. Adenosine 5'-monophosphate phosphohydrolase (EC 3.1.3.5), encoded by NZ_CP035385_1_1094087_1095736 or NZ_CP035385_1_1285077_1284328 or NZ_CP035385_1_3691466_3690717.
- Phosphate + Adenosine <=> Adenine + Ribose 1-phosphate in the cytosol. Adenosine:phosphate alpha-D-ribosyltransferase (EC 2.4.2.1), encoded by NZ_CP035385_1_3541166_3540438 or NZ_CP035385_1_622568_623284.
- Phosphate + Deoxyadenosine <=> Adenine + deoxyribose-1-phosphate in the cytosol. Deoxyadenosine:orthophosphate ribosyltransferase (EC 2.4.2.1), encoded by NZ_CP035385_1_3541166_3540438 or NZ_CP035385_1_622568_623284.
- Phosphate + Deoxyguanosine <=> Guanine + deoxyribose-1-phosphate in the cytosol. Deoxyguanosine:orthophosphate ribosyltransferase (EC 2.4.2.1), encoded by NZ_CP035385_1_3541166_3540438 or NZ_CP035385_1_619858_621162 or NZ_CP035385_1_622568_623284.
- Phosphate + Guanosine <=> Ribose 1-phosphate + Guanine in the cytosol. guanosine:phosphate alpha-D-ribosyltransferase (EC 2.4.2.1), encoded by NZ_CP035385_1_3541166_3540438 or NZ_CP035385_1_622568_623284.
- Phosphate + Inosine <=> Ribose 1-phosphate + HYXN in the cytosol. inosine:phosphate alpha-D-ribosyltransferase (EC 2.4.2.1), encoded by NZ_CP035385_1_3541166_3540438 or NZ_CP035385_1_622568_623284.
- Phosphate + Deoxyinosine <=> HYXN + deoxyribose-1-phosphate in the cytosol. Deoxyinosine:orthophosphate ribosyltransferase (EC 2.4.2.1), encoded by NZ_CP035385_1_3541166_3540438 or NZ_CP035385_1_619858_621162 or NZ_CP035385_1_622568_623284.
- Phosphate + Deoxyuridine <=> Uracil + deoxyribose-1-phosphate in the cytosol. deoxyuridine:orthophosphate 2-deoxy-D-ribosyltransferase (EC 2.4.2.1), encoded by NZ_CP035385_1_3541166_3540438 or NZ_CP035385_1_619858_621162 or NZ_CP035385_1_622568_623284.
- Phosphate + Nebularine <=> Ribose 1-phosphate + Purine in the cytosol. purine-nucleoside:phosphate ribosyltransferase (EC 2.4.2.1), encoded by NZ_CP035385_1_3541166_3540438 or NZ_CP035385_1_622568_623284.
- H2O + CMP => Phosphate + Cytidine in the cytosol. Cytidine-5'-monophosphate phosphohydrolase (EC 3.1.3.5), encoded by NZ_CP035385_1_1094087_1095736 or NZ_CP035385_1_1285077_1284328 or NZ_CP035385_1_3691466_3690717.
- H2O + UMP => Phosphate + Uridine in the cytosol. Uridine 5'-monophosphate phosphohydrolase (EC 3.1.3.5), encoded by NZ_CP035385_1_1094087_1095736 or NZ_CP035385_1_1285077_1284328 or NZ_CP035385_1_3691466_3690717.
- H2O + IMP => Phosphate + Inosine in the cytosol. Inosine 5'-monophosphate phosphohydrolase (EC 3.1.3.5), encoded by NZ_CP035385_1_1094087_1095736 or NZ_CP035385_1_1285077_1284328 or NZ_CP035385_1_3691466_3690717.
- H2O + NAD + IMP <=> H+ + NADH + XMP in the cytosol. IMP:NAD+ oxidoreductase (EC 1.1.1.205, 1.2.1.14), encoded by NZ_CP035385_1_3444824_3443373.
- H2O + XMP => Phosphate + Xanthosine in the cytosol. Xanthosine 5'-phosphate phosphohydrolase (EC 3.1.3.5), encoded by NZ_CP035385_1_1094087_1095736 or NZ_CP035385_1_1285077_1284328 or NZ_CP035385_1_3691466_3690717.
- Phosphate + Xanthosine => Ribose 1-phosphate + XAN in the cytosol. Xanthosine:orthophosphate ribosyltransferase (EC 2.4.2.1), encoded by NZ_CP035385_1_3541166_3540438 or NZ_CP035385_1_622568_623284.
- H2O + GMP => Phosphate + Guanosine in the cytosol. Guanosine 5'-monophosphate phosphohydrolase (EC 3.1.3.5), encoded by NZ_CP035385_1_1094087_1095736 or NZ_CP035385_1_1285077_1284328 or NZ_CP035385_1_3691466_3690717.
- H2O + dTMP => Phosphate + Thymidine in the cytosol. Thymidylate 5'-phosphohydrolase (EC 3.1.3.5), encoded by NZ_CP035385_1_1094087_1095736 or NZ_CP035385_1_1285077_1284328 or NZ_CP035385_1_3691466_3690717.
- H2O + dCMP => Phosphate + Deoxycytidine in the cytosol. 2'-Deoxycytidine 5'-monophosphate phosphohydrolase (EC 3.1.3.5), encoded by NZ_CP035385_1_1094087_1095736 or NZ_CP035385_1_1285077_1284328 or NZ_CP035385_1_3691466_3690717.
- H2O + dGMP => Phosphate + Deoxyguanosine in the cytosol. 2'-Deoxyguanosine 5'-monophosphate phosphohydrolase (EC 3.1.3.5), encoded by NZ_CP035385_1_1094087_1095736 or NZ_CP035385_1_1285077_1284328 or NZ_CP035385_1_3691466_3690717.
- H2O + dAMP => Phosphate + Deoxyadenosine in the cytosol. 2'-Deoxyadenosine 5'-monophosphate phosphohydrolase (EC 3.1.3.5), encoded by NZ_CP035385_1_1094087_1095736 or NZ_CP035385_1_1285077_1284328 or NZ_CP035385_1_3691466_3690717.
- H2O + dUMP => Phosphate + Deoxyuridine in the cytosol. 2'-Deoxyuridine 5'-monophosphate phosphohydrolase (EC 3.1.3.5), encoded by NZ_CP035385_1_1094087_1095736 or NZ_CP035385_1_1285077_1284328 or NZ_CP035385_1_3691466_3690717.
- H2O + Nicotinamide ribonucleotide => Phosphate + N-Ribosylnicotinamide in the cytosol. Nicotinamide ribonucleotide phosphohydrolase (EC 3.1.3.5), encoded by NZ_CP035385_1_1094087_1095736 or NZ_CP035385_1_1285077_1284328 or NZ_CP035385_1_3691466_3690717.
- Phosphate + N-Ribosylnicotinamide => H+ + Ribose 1-phosphate + Nicotinamide in the cytosol. N-Ribosylnicotinamide:orthophosphate ribosyltransferase (EC 2.4.2.1), encoded by NZ_CP035385_1_3541166_3540438 or NZ_CP035385_1_622568_623284.
- H2O + Nicotinate ribonucleotide => Phosphate + Nicotinate D-ribonucleoside in the cytosol. Nicotinate D-ribonucleotide phosphohydrolase (EC 3.1.3.5), encoded by NZ_CP035385_1_1094087_1095736 or NZ_CP035385_1_1285077_1284328 or NZ_CP035385_1_3691466_3690717.
- Phosphate + Nicotinate D-ribonucleoside => H+ + Ribose 1-phosphate + Niacin in the cytosol. Nicotinate D-ribonucleoside:orthophosphate ribosyltransferase (EC 2.4.2.1), encoded by NZ_CP035385_1_3541166_3540438 or NZ_CP035385_1_622568_623284.
- H2O + 5'-Ribonucleotide => Phosphate + H+ + Ribonucleoside in the cytosol. 5'-ribonucleotide phosphohydrolase (EC 3.1.3.5), encoded by NZ_CP035385_1_1094087_1095736 or NZ_CP035385_1_1285077_1284328 or NZ_CP035385_1_3691466_3690717.
- H2O + dIMP => Phosphate + Deoxyinosine in the cytosol. 5'-nucleotidase (dIMP) (EC 3.1.3.5), encoded by NZ_CP035385_1_1094087_1095736 or NZ_CP035385_1_1285077_1284328 or NZ_CP035385_1_3691466_3690717.
- H2O + NAD + 6-Thioinosine 5'-monophosphate <=> H+ + NADH + 6-Thioxanthine 5'-monophosphate in the cytosol. 6-thioinosine 5'-monophosphate:NAD+ oxidoreductase (EC 1.1.1.205, 1.2.1.14), encoded by NZ_CP035385_1_3444824_3443373.

Genes: NZ_CP035385_1_1094087_1095736, NZ_CP035385_1_1285077_1284328, NZ_CP035385_1_3691466_3690717, NZ_CP035385_1_3444824_3443373, NZ_CP035385_1_3541166_3540438, NZ_CP035385_1_622568_623284, NZ_CP035385_1_619858_621162